Cell Envelope Biosynthesis in an organism or community that the file does not name
Subsystem of E. coli iJR904 (bioasp/meneco-pp), a genome-scale metabolic model of an organism or community that the file does not name. It holds 30 reactions.
The model file names no subsystems; reactions are grouped by the subsystem or pathway that their identifiers have in BiGG, VMH, KEGG or MetaCyc, so a group may be only a fragment of its pathway.

1. UDP-N-acetyl-D-mannosaminuronic acid transferase, EC 2.4.1.180
   UDP-N-acetyl-D-mannosaminouronate + Undecaprenyl diphospho N-acetyl-glucosamine => H+ + Undecaprenyl-diphospho-N-acetylglucosamine-N-acetylmannosaminuronate + UDP C9H11N2O12P2  (cytosol)

2. D-alanine-D-alanine ligase (reversible), EC 6.3.2.4
   2 ala-D + ATP C10H12N5O13P3 <=> ADP C10H12N5O10P2 + H+ + D-Alanyl-D-alanine + Phosphate  (cytosol)

3. UDP-N-acetylmuramoyl-L-alanyl-D-glutamyl-meso-2,6-diaminopimeloyl-D-alanyl-D-alanine synthetase, EC 6.3.2.10
   D-Alanyl-D-alanine + ATP C10H12N5O13P3 + UDP-N-acetylmuramoyl-L-alanyl-D-gamma-glutamyl-meso-2,6-diaminopimelate => ADP C10H12N5O10P2 + H+ + Phosphate + UDP-N-acetylmuramoyl-L-alanyl-D-glutamyl-meso-2,6-diaminopimeloyl-D-alanyl-D-alanine  (cytosol)

4. Glucosamine-1-phosphate N-acetyltransferase, EC 2.3.1.157, 2.3.1.4
   Acetyl-CoA + D-Glucosamine 1-phosphate => H+ + N-Acetyl-D-glucosamine 1-phosphate + Coenzyme A  (cytosol)

5. Glucose-1-phosphate thymidylyltransferase, EC 2.7.7.24
   DTTP C10H13N2O14P3 + D-Glucose 1-phosphate + H+ => DTDPglucose + Diphosphate  (cytosol)

6. UTP-glucose-1-phosphate uridylyltransferase (irreversible), EC 2.7.7.64, 2.7.7.9
   D-Glucose 1-phosphate + H+ + UTP C9H11N2O15P3 => UDPglucose + Diphosphate  (cytosol)

7. Lipopolysaccharide synthesis (Ecoli)
   3 adphep-LD + 2 CDPethanolamine C11H19N4O11P2 + 3 CMP-3-deoxy-D-manno-octulosonate + KDO(2)-lipid (A) + 2 UDPglucose => 3 ADP C10H12N5O10P2 + Lipopolysaccharide (Ecoli) + 10 H+ + 2 CDP C9H12N3O11P2 + 3 CMP C9H12N3O8P + 2 UDP C9H11N2O12P2  (cytosol)

8. Ethanolamine phosphotransferase, EC 2.7.8.1
   CMP C9H12N3O8P + H+ + 0.02 Phosphatidylethanolamine (ecoli) <=> 0.02 1,2-Diacylglycerol (E.coli) + CDPethanolamine C11H19N4O11P2  (cytosol)

9. UDPglucose 6-dehydrogenase, EC 1.1.1.22
   H2O + 2 Nicotinamide adenine dinucleotide + UDPglucose => 3 H+ + UDP-D-glucuronate + 2 Nicotinamide adenine dinucleotide - reduced  (cytosol)

10. Glutamine-fructose-6-phosphate transaminase, EC 2.6.1.16
   D-Fructose 6-phosphate + gln-L => glu-L + D-Glucosamine 6-phosphate  (cytosol)

11. Phosphoglucosamine mutase, EC 5.4.2.10
   D-Glucosamine 1-phosphate <=> D-Glucosamine 6-phosphate  (cytosol)

12. Lysophospholipase L (acyl-glycerophosphoethanolamine)
   0.02 Acyl-glycerophosphoethanolamine (E.coli) + H2O => Sn-Glycero-3-phosphoethanolamine + H+ + 0.07 Hexadecenoate (n-C16:1) + 0.02 Tetradecanoate (n-C14:0) + 0.5 Octadecenoate (n-C18:1) + 0.36 Hexadecanoate (n-C16:0) + 0.05 Tetradecenoate (n-C14:1)  (cytosol)

13. Acyl-[acyl-carrier-protein] synthetase  (n-C16:0), EC 6.2.1.20
   ACP + ATP C10H12N5O13P3 + Hexadecanoate (n-C16:0) => Palmitoyl-ACP (n-C16:0ACP) + Diphosphate + AMP C10H12N5O7P  (cytosol)

14. Acyl-[acyl-carrier-protein] synthetase  (n-C16:1)
   ACP + ATP C10H12N5O13P3 + Hexadecenoate (n-C16:1) => Cis-hexadec-9-enoyl-[acyl-carrier protein] (n-C16:1) + Diphosphate + AMP C10H12N5O7P  (cytosol)

15. Acyl-[acyl-carrier-protein] synthetase  (n-C14:1), EC 6.2.1.20
   ACP + ATP C10H12N5O13P3 + Tetradecenoate (n-C14:1) => Cis-tetradec-7-enoyl-[acyl-carrier protein] (n-C14:1) + Diphosphate + AMP C10H12N5O7P  (cytosol)

16. Lysophospholipase L (acyl transfer to phosphatidylglycerol)
   0.02 Acyl-glycerophosphoethanolamine (E.coli) + 0.02 Phosphatidylglycerol (Ecoli) => Sn-Glycero-3-phosphoethanolamine + 0.02 Acyl phosphatidylglycerol (E.coli)  (cytosol)

17. Mannose-1-phosphate guanylyltransferase (GDP), EC 2.7.7.22
   GDP C10H12N5O11P2 + H+ + D-Mannose 1-phosphate => Phosphate + GDP-D-mannose  (cytosol)

18. GDP-D-mannose dehydratase, EC 4.2.1.47
   GDP-D-mannose => GDP-4-dehydro-6-deoxy-D-mannose + H2O  (cytosol)

19. GDP-4-dehydro-6-deoxy-D-mannose epimerase, EC 5
   GDP-4-dehydro-6-deoxy-D-mannose => GDP-4-oxo-L-fucose  (cytosol)

20. GDP-4-oxo-L-fucose reductase, EC 1.1.1.271
   GDP-4-oxo-L-fucose + H+ + Nicotinamide adenine dinucleotide phosphate - reduced => Nicotinamide adenine dinucleotide phosphate + GDP-L-fucose  (cytosol)

21. Myo-inositol 1-phosphatase, EC 3.1.3.25
   H2O + mi1p-D => Myo-Inositol + Phosphate  (cytosol)

22. Phosphatidate phosphatase
   H2O + 0.02 Phosphatidate (E.coli) => 0.02 1,2-Diacylglycerol (E.coli) + Phosphate  (cytosol)

23. Phospholipase A (phosphatidylglycerol)
   H2O + 0.02 Phosphatidylglycerol (Ecoli) => H+ + 0.02 Acyl-glycerophosphoglycerol (E.coli) + 0.07 Hexadecenoate (n-C16:1) + 0.02 Tetradecanoate (n-C14:0) + 0.5 Octadecenoate (n-C18:1) + 0.36 Hexadecanoate (n-C16:0) + 0.05 Tetradecenoate (n-C14:1)  (cytosol)

24. Lysophospholipase L (acyl transfer to phosphatidylglycerol)
   0.02 Acyl-glycerophosphoglycerol (E.coli) + 0.02 Phosphatidylglycerol (Ecoli) => Glycerophosphoglycerol + 0.02 Acyl phosphatidylglycerol (E.coli)  (cytosol)

25. Phospholipase A (phosphatidylcholine)
   H2O + 0.02 Phosphatidylcholine (E.coli) => 0.02 Acyl-glycerophosphocholine + H+ + 0.07 Hexadecenoate (n-C16:1) + 0.02 Tetradecanoate (n-C14:0) + 0.5 Octadecenoate (n-C18:1) + 0.36 Hexadecanoate (n-C16:0) + 0.05 Tetradecenoate (n-C14:1)  (cytosol)

26. Lysophospholipase L (acyl transfer to phosphatidylglycerol)
   0.02 Acyl-glycerophosphocholine + 0.02 Phosphatidylglycerol (Ecoli) => Sn-Glycero-3-phosphocholine + 0.02 Acyl phosphatidylglycerol (E.coli)  (cytosol)

27. DTDP-4-dehydrorhamnose reductase, EC 1.1.1.133
   DTDP-4-dehydro-6-deoxy-L-mannose + H+ + Nicotinamide adenine dinucleotide phosphate - reduced => Nicotinamide adenine dinucleotide phosphate + DTDP-L-rhamnose  (cytosol)

28. UDP-N-acetylglucosamine 1-carboxyvinyltransferase, EC 2.5.1.7
   Phosphoenolpyruvate + UDP-N-acetyl-D-glucosamine => UDP-N-acetyl-3-O-(1-carboxyvinyl)-D-glucosamine + Phosphate  (cytosol)

29. UDP-N-acetylenolpyruvoylglucosamine reductase, EC 1.3.1.98
   H+ + Nicotinamide adenine dinucleotide phosphate - reduced + UDP-N-acetyl-3-O-(1-carboxyvinyl)-D-glucosamine => Nicotinamide adenine dinucleotide phosphate + UDP-N-acetylmuramate  (cytosol)

30. UDP-N-acetylglucosamine-N-acetylmuramyl-(pentapeptide)pyrophosphoryl-undecaprenol N-acetylglucosamine transferase, EC 2.4.1.227
   UDP-N-acetyl-D-glucosamine + Undecaprenyl-diphospho-N-acetylmuramoyl-L-alanyl-D-glutamyl-meso-2,6-diaminopimeloyl-D-alanyl-D-alanine => H+ + Undecaprenyl-diphospho-N-acetylmuramoyl-(N-acetylglucosamine)-L-ala-D-glu-meso-2,6-diaminopimeloyl-D-ala-D-ala + UDP C9H11N2O12P2  (cytosol)